One subsystem of Gut microbiome atlas model msp_0852, a genome-scale metabolic model of Absiella dolichum (metagenomic species pangenome msp_0852): 4 reactions.
The model file names no subsystems; reactions are grouped by the subsystem or pathway that their identifiers have in BiGG, VMH, KEGG or MetaCyc, so a group may be only a fragment of its pathway.

1. pyrimidine phosphatase, EC 3.1.3.-
   H2O + 5-Amino-6--5-phosphoribitylaminouracil => Phosphate + H+ + 4--1-D-Ribitylamino-5-aminouracil  (cytosol)

2. ATP:FMN adenylyltransferase, EC 2.7.7.2
   ATP + FMN => PPi + FAD  (cytosol)

3. Riboflavin-5-phosphate phosphohydrolase (acid optimum), EC 3.1.3.2
   H2O + FMN => Phosphate + H+ + Riboflavin  (cytosol)

4. ATP:riboflavin 5'-phosphotransferase, EC 2.7.1.26
   ATP + Riboflavin => ADP + FMN  (cytosol)

Subsystem: Riboflavin metabolism